One subsystem of Path2Models BMID000000141959, a genome-scale metabolic model of Hyphomonas neptunium (strain ATCC 15444): 7 reactions and 10 genes.
The model assigns no subsystems; reactions are grouped by the KEGG pathway of their KEGG reaction, so a group may be only a fragment of its pathway. Arrows are two-way because the pipeline did not curate directions.

reaction | equation | compartment | EC | gene rule | PMID
4-Methylbenzyl alcohol:NAD+ oxidoreductase | H(+) + NADH(2-) + p-tolualdehyde ⇌ 4-methylbenzyl alcohol + NAD(+) | intracellular | 1.1.1.90 | HNE_1493 or HNE_2119 or MetaCyc_GI69_1493_MONOMER or MetaCyc_GI69_2120_MONOMER | -
R05347 | H(+) + NADH(2-) + m-tolualdehyde ⇌ 3-methylbenzyl alcohol + NAD(+) | intracellular | 1.1.1.90 | HNE_1493 or HNE_2119 or MetaCyc_GI69_1493_MONOMER or MetaCyc_GI69_2120_MONOMER | -
R05348 | H(+) + NADH(2-) + o-tolualdehyde ⇌ 2-Methylbenzyl alcohol + NAD(+) | intracellular | 1.1.1.90 | HNE_1493 or HNE_2119 | -
R05247 | H(+) + NADH(2-) + dioxygen + p-cumate ⇌ cis-5,6-dihydroxy-4-isopropylcyclohexa-1,3-dienecarboxylate + NAD(+) | intracellular | 1.13.11.-, 1.14.12.- | HNE_1888 | -
acetaldehyde:NAD+ oxidoreductase (CoA-acetylating) | H(+) + NADH(2-) + acetyl-CoA(4-) ⇌ CoA + acetaldehyde + NAD(+) | intracellular | 1.2.1.10 | MetaCyc_GI69_1108_MONOMER or MetaCyc_GI69_2220_MONOMER or MetaCyc_GI69_2336_MONOMER or MetaCyc_GI69_2501_MONOMER or MetaCyc_GI69_3110_MONOMER | -
R05297 | 2-Hydroxy-cis-hex-2,4-dienoate + H2O ⇌ 4-hydroxy-2-oxohexanoate | intracellular | 4.2.1.132, 4.2.1.80 | - | -
R05298 | pyruvate + propanal ⇌ 4-hydroxy-2-oxohexanoate | intracellular | 4.1.3.-, 4.1.3.39 | - | -

Subsystem: Xylene degradation